Caprolactam degradation - Hydrogenophaga sp. PBC
KEGG pathway hyb00930
Organism: Hydrogenophaga sp. PBC (Prokaryotes > Bacteria > Betaproteobacteria > Hydrogenophaga)
Genes are placed on KEGG's reference pathway by orthology. The organism may not use every step.
Class: Metabolism > Xenobiotics biodegradation and metabolism

[Reactions]
  epsilon-Caprolactone => 6-Hydroxyhexanoic acid. epsilon-Caprolactone + H2O <=> 6-Hydroxyhexanoic acid (R03751, EC 3.1.1.83). Catalysed by epsilon-lactone hydrolase: Q5W_20125.
  Adipyl-CoA => 5-Carboxy-2-pentenoyl-CoA. Adipyl-CoA + FAD <=> 5-Carboxy-2-pentenoyl-CoA + FADH2 (R06943, EC 1.3.99.-). Catalysed by acyl-CoA dehydrogenase: Q5W_13095, Q5W_18850.
  5-Carboxy-2-pentenoyl-CoA => (3S)-3-Hydroxyadipyl-CoA. 5-Carboxy-2-pentenoyl-CoA + H2O <=> (3S)-3-Hydroxyadipyl-CoA (R06942, EC 4.2.1.17). Catalysed by enoyl-CoA hydratase: Q5W_16240, Q5W_20105; 3-hydroxyacyl-CoA dehydrogenase / enoyl-CoA hydratase / 3-hydroxybutyryl-CoA epimerase: Q5W_11620.
  (3S)-3-Hydroxyadipyl-CoA => 3-Oxoadipyl-CoA. (3S)-3-Hydroxyadipyl-CoA + NAD+ <=> 3-Oxoadipyl-CoA + NADH + H+ (R06941, EC 1.1.1.35). Catalysed by 3-hydroxyacyl-CoA dehydrogenase / enoyl-CoA hydratase / 3-hydroxybutyryl-CoA epimerase: Q5W_11620.
